Metabolic pathways - Phocoena phocoena (harbor porpoise) (part 3 of 13)
KEGG pathway pphc01100
Organism: Phocoena phocoena (harbor porpoise) (Eukaryotes > Animals > Mammals > Artiodactyla)
Projected from a reference pathway through KEGG orthologs, so not all of it need apply to this organism.
Only part of this genome's gene assignments is listed here.

## Methionine salvage pathway (module M00034, complete in this genome)
4) 5'-Methylthioadenosine <=> 5-Methylthio-D-ribose. Reaction R01401.
5) 5-Methylthio-D-ribose <=> S-Methyl-5-thio-D-ribose 1-phosphate. Reaction R04143.
Alternative to steps 4-5: 5'-Methylthioadenosine <=> S-Methyl-5-thio-D-ribose 1-phosphate. 5'-Methylthioadenosine + Orthophosphate <=> Adenine + S-Methyl-5-thio-D-ribose 1-phosphate (R01402, EC 2.4.2.28). Catalysed by 5'-methylthioadenosine phosphorylase: MTAP (136124333).
6) S-Methyl-5-thio-D-ribose 1-phosphate <=> S-Methyl-5-thio-D-ribulose 1-phosphate (R04420, EC 5.3.1.23). Catalysed by methylthioribose-1-phosphate isomerase: MRI1 (136121159).
7) S-Methyl-5-thio-D-ribulose 1-phosphate <=> 2,3-Diketo-5-methylthiopentyl-1-phosphate. S-Methyl-5-thio-D-ribulose 1-phosphate <=> 2,3-Diketo-5-methylthiopentyl-1-phosphate + H2O (R07392, EC 4.2.1.109). Catalysed by methylthioribulose-1-phosphate dehydratase: APIP (136126663).
8) 2,3-Diketo-5-methylthiopentyl-1-phosphate <=> 2-Hydroxy-3-keto-5-methylthiopentenyl-1-phosphate. Reaction R07393.
9) 2-Hydroxy-3-keto-5-methylthiopentenyl-1-phosphate <=> 1,2-Dihydroxy-5-(methylthio)pent-1-en-3-one. Reaction R07394.
Alternative to steps 8-9: 2,3-Diketo-5-methylthiopentyl-1-phosphate <=> 1,2-Dihydroxy-5-(methylthio)pent-1-en-3-one. 2,3-Diketo-5-methylthiopentyl-1-phosphate + H2O <=> 1,2-Dihydroxy-5-(methylthio)pent-1-en-3-one + Orthophosphate (R07395, EC 3.1.3.77). Catalysed by enolase-phosphatase E1: ENOPH1 (136123635).
10) 1,2-Dihydroxy-5-(methylthio)pent-1-en-3-one <=> 4-Methylthio-2-oxobutanoic acid. 1,2-Dihydroxy-5-(methylthio)pent-1-en-3-one + Oxygen <=> 4-Methylthio-2-oxobutanoic acid + Formate (R07364, EC 1.13.11.54). Catalysed by 1,2-dihydroxy-3-keto-5-methylthiopentene dioxygenase: ADI1 (136133803).
11) 4-Methylthio-2-oxobutanoic acid <=> L-Methionine. 4-Methylthio-2-oxobutanoic acid + L-Glutamate <=> L-Methionine + 2-Oxoglutarate (R07396, EC 2.6.1.5). Catalysed by tyrosine aminotransferase: TAT (136140648).

## Glucuronate pathway (uronate pathway) (module M00014, complete in this genome)
1) UDP-glucose <=> UDP-glucuronate. UDP-glucose + H2O + 2 NAD+ <=> UDP-glucuronate + 2 NADH + 2 H+ (R00286, EC 1.1.1.22). Catalysed by UDPglucose 6-dehydrogenase: UGDH (136123611).
2) UDP-glucuronate <=> beta-D-Glucuronoside. UDP-glucuronate + ROH <=> UDP + beta-D-Glucuronoside (R01383, EC 2.4.1.17). Catalysed by glucuronosyltransferase: 136123163, 136123166, 136123406, 136125829.
3) beta-D-Glucuronoside <=> D-Glucuronate. H2O + beta-D-Glucuronoside <=> D-Glucuronate + Alcohol (R01478, EC 3.2.1.31). Catalysed by beta-glucuronidase: GUSB (136134466); klotho: KL (136137755).
4) D-Glucuronate <=> L-Gulonate. L-Gulonate + NADP+ <=> D-Glucuronate + NADPH + H+ (R01481, EC 1.1.1.2). Catalysed by alcohol dehydrogenase (NADP+): AKR1A1 (136122674).
5) L-Gulonate <=> 3-Dehydro-L-gulonate. L-Gulonate + NAD+ <=> 3-Dehydro-L-gulonate + NADH + H+ (R02640, EC 1.1.1.45). Catalysed by L-gulonate 3-dehydrogenase: CRYL1 (136137588).
6) 3-Dehydro-L-gulonate <=> L-Xylulose. Reaction R01905.
7) L-Xylulose <=> Xylitol. Xylitol + NADP+ <=> L-Xylulose + NADPH + H+ (R01904, EC 1.1.1.10). Catalysed by L-xylulose reductase: DCXR (136138138).
8) Xylitol <=> D-Xylulose. Xylitol + NAD+ <=> D-Xylulose + NADH + H+ (R01896, EC 1.1.1.14). Catalysed by L-iditol 2-dehydrogenase: SORD (136118137).
9) D-Xylulose <=> D-Xylulose 5-phosphate. ATP + D-Xylulose <=> ADP + D-Xylulose 5-phosphate (R01639, EC 2.7.1.17). Catalysed by xylulokinase: XYLB (136129003).

## Heparan sulfate degradation (module M00078, complete in this genome)
1) Heparan sulfate <=> (GlcA)2 (GlcN)1 (GlcNAc)1 (LIdoA)1 (S)4. Heparan sulfate + H2O <=> Heparan sulfate + G13034 (R07811, EC 3.2.1.166, 3.2.1.-). Catalysed by heparanase: HPSE (136123093); heparanase 2: HPSE2 (136136166).
2) (GlcA)2 (GlcN)1 (GlcNAc)1 (LIdoA)1 (S)4 <=> (GlcA)2 (GlcN)1 (GlcNAc)1 (LIdoA)1 (S)3. G13034 + H2O <=> G13035 + Sulfate (R07812, EC 3.1.6.13). Catalysed by iduronate 2-sulfatase: IDS (136142761).
3) (GlcA)2 (GlcN)1 (GlcNAc)1 (LIdoA)1 (S)3 <=> (GlcA)2 (GlcN)1 (GlcNAc)1 (S)3. G13035 + H2O <=> G13036 + L-Iduronic acid (R07813, EC 3.2.1.76). Catalysed by L-iduronidase: IDUA (136123298).
4) (GlcA)2 (GlcN)1 (GlcNAc)1 (S)3 <=> (GlcA)2 (GlcN)1 (GlcNAc)1 (S)2. G13036 + H2O <=> G13037 + Sulfate (R07814, EC 3.10.1.1). Catalysed by N-sulfoglucosamine sulfohydrolase: SGSH (136138633).
5) (GlcA)2 (GlcN)1 (GlcNAc)1 (S)2 <=> (GlcA)2 (GlcNAc)2 (S)2. Acetyl-CoA + G13037 <=> CoA + G13038 (R07815, EC 2.3.1.78). Catalysed by heparan-alpha-glucosaminide N-acetyltransferase: HGSNAT (136141802).
6) (GlcA)2 (GlcNAc)2 (S)2 <=> (GlcA)2 (GlcNAc)1 (S)2. G13038 + H2O <=> G13039 + N-Acetyl-D-glucosamine (R07816, EC 3.2.1.50). Catalysed by alpha-N-acetylglucosaminidase: NAGLU (136138832).
7) (GlcA)2 (GlcNAc)1 (S)2 <=> (GlcA)2 (GlcNAc)1 (S)1. Reaction R07817.
8) (GlcA)2 (GlcNAc)1 (S)1 <=> (GlcA)1 (GlcNAc)1 (S)1. G13040 + H2O <=> G09660 + D-Glucuronate (R07818, EC 3.2.1.31). Catalysed by beta-glucuronidase: GUSB.
9) (GlcA)1 (GlcNAc)1 (S)1 <=> (GlcA)1 (GlcNAc)1. G09660 + H2O <=> G02632 + Sulfate (R07819, EC 3.1.6.14). Catalysed by N-acetylglucosamine-6-sulfatase: GNS (136130590).

## beta-Oxidation, peroxisome, VLCFA (module M00861, complete in this genome)
1) (6Z,9Z,12Z,15Z,18Z,21Z)-Tetracosahexaenoyl-CoA => (2E,6Z,9Z,12Z,15Z,18Z,21Z)-Tetracosaheptaenoyl-CoA. (6Z,9Z,12Z,15Z,18Z,21Z)-Tetracosahexaenoyl-CoA + Oxygen <=> (2E,6Z,9Z,12Z,15Z,18Z,21Z)-Tetracosaheptaenoyl-CoA + Hydrogen peroxide (R07934, EC 1.3.3.6). Catalysed by acyl-CoA oxidase: ACOX3, ACOX1.
2) (2E,6Z,9Z,12Z,15Z,18Z,21Z)-Tetracosaheptaenoyl-CoA => (3R,6Z,9Z,12Z,15Z,18Z,21Z)-3-Hydroxytetracosahexaenoyl-CoA. (3R,6Z,9Z,12Z,15Z,18Z,21Z)-3-Hydroxytetracosahexaenoyl-CoA <=> (2E,6Z,9Z,12Z,15Z,18Z,21Z)-Tetracosaheptaenoyl-CoA + H2O (R07935, EC 4.2.1.119). Catalysed by (3R)-3-hydroxyacyl-CoA dehydrogenase / 3a,7a,12a-trihydroxy-5b-cholest-24-enoyl-CoA hydratase / enoyl-CoA hydratase 2: HSD17B4 (136120525).
3) (3R,6Z,9Z,12Z,15Z,18Z,21Z)-3-Hydroxytetracosahexaenoyl-CoA => (6Z,9Z,12Z,15Z,18Z,21Z)-3-Oxotetracosahexaenoyl-CoA. (3R,6Z,9Z,12Z,15Z,18Z,21Z)-3-Hydroxytetracosahexaenoyl-CoA + NAD+ <=> (6Z,9Z,12Z,15Z,18Z,21Z)-3-Oxotetracosahexaenoyl-CoA + NADH + H+ (R07936, EC 1.1.1.-). Catalysed by (3R)-3-hydroxyacyl-CoA dehydrogenase / 3a,7a,12a-trihydroxy-5b-cholest-24-enoyl-CoA hydratase / enoyl-CoA hydratase 2: HSD17B4.
4) (6Z,9Z,12Z,15Z,18Z,21Z)-3-Oxotetracosahexaenoyl-CoA => (4Z,7Z,10Z,13Z,16Z,19Z)-Docosahexaenoyl-CoA. (4Z,7Z,10Z,13Z,16Z,19Z)-Docosahexaenoyl-CoA + Acetyl-CoA <=> CoA + (6Z,9Z,12Z,15Z,18Z,21Z)-3-Oxotetracosahexaenoyl-CoA (R07937, EC 2.3.1.16, 2.3.1.176). Catalysed by acetyl-CoA acyltransferase 1: ACAA1; sterol carrier protein 2: SCP2 (136127401).
5) New starting compound: (6Z,9Z,12Z,15Z,18Z)-Tetracosapentaenoyl-CoA => (2E,6Z,9Z,12Z,15Z,18Z)-Tetracosahexaenoyl-CoA. (6Z,9Z,12Z,15Z,18Z)-Tetracosapentaenoyl-CoA + Oxygen <=> (2E,6Z,9Z,12Z,15Z,18Z)-Tetracosahexaenoyl-CoA + Hydrogen peroxide (R07950, EC 1.3.3.6). Catalysed by acyl-CoA oxidase: ACOX3, ACOX1.
6) (2E,6Z,9Z,12Z,15Z,18Z)-Tetracosahexaenoyl-CoA => (3R,6Z,9Z,12Z,15Z,18Z)-3-Hydroxytetracosapentaenoyl-CoA. (3R,6Z,9Z,12Z,15Z,18Z)-3-Hydroxytetracosapentaenoyl-CoA <=> (2E,6Z,9Z,12Z,15Z,18Z)-Tetracosahexaenoyl-CoA + H2O (R07951, EC 4.2.1.119). Catalysed by (3R)-3-hydroxyacyl-CoA dehydrogenase / 3a,7a,12a-trihydroxy-5b-cholest-24-enoyl-CoA hydratase / enoyl-CoA hydratase 2: HSD17B4.
7) (3R,6Z,9Z,12Z,15Z,18Z)-3-Hydroxytetracosapentaenoyl-CoA => (6Z,9Z,12Z,15Z,18Z)-3-Oxotetracosapentaenoyl-CoA. (3R,6Z,9Z,12Z,15Z,18Z)-3-Hydroxytetracosapentaenoyl-CoA + NAD+ <=> (6Z,9Z,12Z,15Z,18Z)-3-Oxotetracosapentaenoyl-CoA + NADH + H+ (R07952, EC 1.1.1.-). Catalysed by (3R)-3-hydroxyacyl-CoA dehydrogenase / 3a,7a,12a-trihydroxy-5b-cholest-24-enoyl-CoA hydratase / enoyl-CoA hydratase 2: HSD17B4.
8) (6Z,9Z,12Z,15Z,18Z)-3-Oxotetracosapentaenoyl-CoA => (4Z,7Z,10Z,13Z,16Z)-Docosapentaenoyl-CoA. (4Z,7Z,10Z,13Z,16Z)-Docosapentaenoyl-CoA + Acetyl-CoA <=> CoA + (6Z,9Z,12Z,15Z,18Z)-3-Oxotetracosapentaenoyl-CoA (R07953, EC 2.3.1.16, 2.3.1.176). Catalysed by acetyl-CoA acyltransferase 1: ACAA1; sterol carrier protein 2: SCP2.

## Heme biosynthesis, animals and fungi, glycine => heme (module M00868, complete in this genome)
1) Glycine <=> 5-Aminolevulinate. Succinyl-CoA + Glycine <=> 5-Aminolevulinate + CoA + CO2 (R00830, EC 2.3.1.37). Catalysed by 5-aminolevulinate synthase: ALAS1 (136128899), ALAS2 (136142458).
2) 5-Aminolevulinate <=> Porphobilinogen. 2 5-Aminolevulinate <=> Porphobilinogen + 2 H2O (R00036, EC 4.2.1.24). Catalysed by porphobilinogen synthase: ALAD (136124135).
3) Porphobilinogen <=> Hydroxymethylbilane. 4 Porphobilinogen + H2O <=> Hydroxymethylbilane + 4 Ammonia (R00084, EC 2.5.1.61). Catalysed by hydroxymethylbilane synthase: HMBS (136127587).
4) Hydroxymethylbilane <=> Uroporphyrinogen III. Hydroxymethylbilane <=> Uroporphyrinogen III + H2O (R03165, EC 4.2.1.75). Catalysed by uroporphyrinogen-III synthase: UROS (136136267).
5) Uroporphyrinogen III <=> Coproporphyrinogen III. Uroporphyrinogen III <=> Coproporphyrinogen III + 4 CO2 (R03197, EC 4.1.1.37). Catalysed by uroporphyrinogen decarboxylase: UROD (136122122).
6) Coproporphyrinogen III <=> Protoporphyrinogen IX. Coproporphyrinogen III + Oxygen <=> Protoporphyrinogen IX + 2 CO2 + 2 H2O (R03220, EC 1.3.3.3). Catalysed by coproporphyrinogen III oxidase: CPOX (136122400).
7) Protoporphyrinogen IX <=> Protoporphyrin. Protoporphyrinogen IX + 3 Oxygen <=> Protoporphyrin + 3 Hydrogen peroxide (R03222, EC 1.3.3.4). Catalysed by protoporphyrinogen/coproporphyrinogen III oxidase: PPOX (136125026).
8) Protoporphyrin <=> Heme. Protoporphyrin + Fe2+ <=> Heme + 2 H+ (R00310, EC 4.98.1.1). Catalysed by protoporphyrin/coproporphyrin ferrochelatase: FECH (136132685).

## beta-Oxidation, peroxisome, tri/dihydroxycholestanoyl-CoA => choloyl/chenodeoxycholoyl-CoA (module M00862, complete in this genome)
1) (25S)-3alpha,7alpha,12alpha-Trihydroxy-5beta-cholestan-26-oyl-CoA <=> (24E)-3alpha,7alpha,12alpha-Trihydroxy-5beta-cholest-24-enoyl-CoA. (25S)-3alpha,7alpha,12alpha-Trihydroxy-5beta-cholestan-26-oyl-CoA + Acceptor <=> (24E)-3alpha,7alpha,12alpha-Trihydroxy-5beta-cholest-24-enoyl-CoA + Reduced acceptor (R08735, EC 1.17.99.3). Catalysed by 3alpha,7alpha,12alpha-trihydroxy-5beta-cholestanoyl-CoA 24-hydroxylase: ACOX2 (136128938).
2) (24E)-3alpha,7alpha,12alpha-Trihydroxy-5beta-cholest-24-enoyl-CoA <=> (24R,25R)-3alpha,7alpha,12alpha,24-Tetrahydroxy-5beta-cholestanoyl-CoA. (24R,25R)-3alpha,7alpha,12alpha,24-Tetrahydroxy-5beta-cholestanoyl-CoA <=> (24E)-3alpha,7alpha,12alpha-Trihydroxy-5beta-cholest-24-enoyl-CoA + H2O (R04813, EC 4.2.1.107). Catalysed by (3R)-3-hydroxyacyl-CoA dehydrogenase / 3a,7a,12a-trihydroxy-5b-cholest-24-enoyl-CoA hydratase / enoyl-CoA hydratase 2: HSD17B4.
3) (24R,25R)-3alpha,7alpha,12alpha,24-Tetrahydroxy-5beta-cholestanoyl-CoA <=> 3alpha,7alpha,12alpha-Trihydroxy-5beta-24-oxocholestanoyl-CoA. (24R,25R)-3alpha,7alpha,12alpha,24-Tetrahydroxy-5beta-cholestanoyl-CoA + NAD+ <=> 3alpha,7alpha,12alpha-Trihydroxy-5beta-24-oxocholestanoyl-CoA + NADH + H+ (R04812, EC 1.1.1.-). Catalysed by (3R)-3-hydroxyacyl-CoA dehydrogenase / 3a,7a,12a-trihydroxy-5b-cholest-24-enoyl-CoA hydratase / enoyl-CoA hydratase 2: HSD17B4.
4) 3alpha,7alpha,12alpha-Trihydroxy-5beta-24-oxocholestanoyl-CoA <=> Choloyl-CoA. Propanoyl-CoA + Choloyl-CoA <=> CoA + 3alpha,7alpha,12alpha-Trihydroxy-5beta-24-oxocholestanoyl-CoA (R03719, EC 2.3.1.176). Catalysed by sterol carrier protein 2: SCP2.
5) New starting compound: (25S)-3alpha,7alpha-Dihydroxy-5beta-cholestanoyl-CoA <=> (24E)-3alpha,7alpha-Dihydroxy-5beta-cholest-24-enoyl-CoA. (25S)-3alpha,7alpha-Dihydroxy-5beta-cholestanoyl-CoA + Acceptor <=> (24E)-3alpha,7alpha-Dihydroxy-5beta-cholest-24-enoyl-CoA + Reduced acceptor (R08740, EC 1.17.99.3). Catalysed by 3alpha,7alpha,12alpha-trihydroxy-5beta-cholestanoyl-CoA 24-hydroxylase: ACOX2.
6) (24E)-3alpha,7alpha-Dihydroxy-5beta-cholest-24-enoyl-CoA <=> (24R,25R)-3alpha,7alpha,24-Trihydroxy-5beta-cholestanoyl-CoA. (24E)-3alpha,7alpha-Dihydroxy-5beta-cholest-24-enoyl-CoA + H2O <=> (24R,25R)-3alpha,7alpha,24-Trihydroxy-5beta-cholestanoyl-CoA (R04809, EC 4.2.1.107). Catalysed by (3R)-3-hydroxyacyl-CoA dehydrogenase / 3a,7a,12a-trihydroxy-5b-cholest-24-enoyl-CoA hydratase / enoyl-CoA hydratase 2: HSD17B4.
7) (24R,25R)-3alpha,7alpha,24-Trihydroxy-5beta-cholestanoyl-CoA <=> 3alpha,7alpha-Dihydroxy-5beta-24-oxocholestanoyl-CoA. (24R,25R)-3alpha,7alpha,24-Trihydroxy-5beta-cholestanoyl-CoA + NAD+ <=> 3alpha,7alpha-Dihydroxy-5beta-24-oxocholestanoyl-CoA + NADH + H+ (R04810, EC 1.1.1.-). Catalysed by (3R)-3-hydroxyacyl-CoA dehydrogenase / 3a,7a,12a-trihydroxy-5b-cholest-24-enoyl-CoA hydratase / enoyl-CoA hydratase 2: HSD17B4.
8) 3alpha,7alpha-Dihydroxy-5beta-24-oxocholestanoyl-CoA <=> Chenodeoxycholoyl-CoA. Propanoyl-CoA + Chenodeoxycholoyl-CoA <=> CoA + 3alpha,7alpha-Dihydroxy-5beta-24-oxocholestanoyl-CoA (R04811, EC 2.3.1.176). Catalysed by sterol carrier protein 2: SCP2.

## C19-Steroid hormone biosynthesis (androgen backdoor pathway), pregnenolone => androsterone => dihydrotestosterone (module M00977, complete in this genome)
1) Pregnenolone <=> 17alpha-Hydroxypregnenolone. Pregnenolone + [Reduced NADPH---hemoprotein reductase] + Oxygen <=> 17alpha-Hydroxypregnenolone + [Oxidized NADPH---hemoprotein reductase] + H2O (R03783, EC 1.14.14.19). Catalysed by steroid 17alpha-monooxygenase / 17alpha-hydroxyprogesterone deacetylase: CYP17A1 (136136698).
2) 17alpha-Hydroxypregnenolone <=> 17alpha-Hydroxyprogesterone. 17alpha-Hydroxypregnenolone + NAD+ <=> 17alpha-Hydroxyprogesterone + NADH + H+ (R03327, EC 1.1.1.145, 5.3.3.1). Catalysed by 3beta-hydroxy-Delta5-steroid dehydrogenase / steroid Delta-isomerase: 136125408.
3) 17alpha-Hydroxyprogesterone <=> 5alpha-Pregnan-17alpha-ol-3,20-dione. 5alpha-Pregnan-17alpha-ol-3,20-dione + NADP+ <=> 17alpha-Hydroxyprogesterone + NADPH + H+ (R13215, EC 1.3.1.22). Catalysed by 3-oxo-5-alpha-steroid 4-dehydrogenase 1: SRD5A1 (136120670).
4) 5alpha-Pregnan-17alpha-ol-3,20-dione <=> 5alpha-Pregnane-3alpha,17alpha-diol-20-one. 5alpha-Pregnan-17alpha-ol-3,20-dione + NADH + H+ <=> 5alpha-Pregnane-3alpha,17alpha-diol-20-one + NAD+ (R13216, EC 1.1.1.239). Catalysed by 17beta-estradiol 17-dehydrogenase / all-trans-retinol dehydrogenase (NAD+) / 3alpha(17beta)-hydroxysteroid dehydrogenase (NAD+): 136130612.
5) 5alpha-Pregnane-3alpha,17alpha-diol-20-one <=> Androsterone. 5alpha-Pregnane-3alpha,17alpha-diol-20-one + [Reduced NADPH---hemoprotein reductase] + Oxygen <=> Androsterone + Acetate + [Oxidized NADPH---hemoprotein reductase] + H2O (R13218, EC 1.14.14.32). Catalysed by steroid 17alpha-monooxygenase / 17alpha-hydroxyprogesterone deacetylase: CYP17A1.
6) Androsterone <=> Androstan-3alpha,17beta-diol. Androstan-3alpha,17beta-diol + NAD+ <=> Androsterone + NADH + H+ (R13039, EC 1.1.1.51). Catalysed by aldo-keto reductase family 1 member C3: 136118038, 136119112. Alternatively: Androsterone + NADPH + H+ <=> Androstan-3alpha,17beta-diol + NADP+ (R13219, EC 1.1.1.51, 1.1.1.64). Catalysed by aldo-keto reductase family 1 member C3: 136118038, 136119112; testosterone 17beta-dehydrogenase (NADP+): HSD17B3 (136124280).
7) Androstan-3alpha,17beta-diol <=> Dihydrotestosterone. Androstan-3alpha,17beta-diol + NAD+ <=> Dihydrotestosterone + NADH + H+ (R04330, EC 1.1.1.239, 1.1.1.-). Catalysed by 17beta-estradiol 17-dehydrogenase / all-trans-retinol dehydrogenase (NAD+) / 3alpha(17beta)-hydroxysteroid dehydrogenase (NAD+): 136130612; 11-cis-retinol dehydrogenase / 3alpha-hydroxysteroid dehydrogenase: RDH5 (136130722); retinol dehydrogenase / 3alpha-hydroxysteroid dehydrogenase: DHRS9 (136125772).

## Ubiquinone biosynthesis, eukaryotes, 4-hydroxybenzoate + polyprenyl-PP => ubiquinone (module M00128, complete in this genome)
1) 4-Hydroxybenzoate + all-trans-Polyprenyl diphosphate <=> 4-Hydroxy-3-polyprenylbenzoate. all-trans-Polyprenyl diphosphate + 4-Hydroxybenzoate <=> 4-Hydroxy-3-polyprenylbenzoate + Diphosphate (R05000, EC 2.5.1.39). Catalysed by 4-hydroxybenzoate polyprenyltransferase: COQ2 (136123625).
2) 4-Hydroxy-3-polyprenylbenzoate <=> 3,4-Dihydroxy-5-polyprenylbenzoate. 4-Hydroxy-3-polyprenylbenzoate + 2 Reduced [2Fe-2S] ferredoxin + Oxygen + 2 H+ <=> 3,4-Dihydroxy-5-polyprenylbenzoate + 2 Oxidized [2Fe-2S] ferredoxin + H2O (R08770, EC 1.14.15.45). Catalysed by 4-hydroxy-3-polyprenylbenzoate 5-hydroxylase / 2-methoxy-6-polyprenylphenol 4-hydroxylase: COQ6 (136142790).
3) 3,4-Dihydroxy-5-polyprenylbenzoate <=> 3-Methoxy-4-hydroxy-5-polyprenylbenzoate. 3,4-Dihydroxy-5-polyprenylbenzoate + S-Adenosyl-L-methionine <=> 3-Methoxy-4-hydroxy-5-polyprenylbenzoate + S-Adenosyl-L-homocysteine (R08771, EC 2.1.1.114). Catalysed by polyprenyldihydroxybenzoate methyltransferase / 3-demethylubiquinol 3-O-methyltransferase: COQ3 (136132143).
4) 3-Methoxy-4-hydroxy-5-polyprenylbenzoate <=> 2-Polyprenyl-6-methoxyphenol. 3-Methoxy-4-hydroxy-5-polyprenylbenzoate <=> 2-Polyprenyl-6-methoxyphenol + CO2 (R08772, EC 4.1.1.130). Catalysed by 4-hydroxy-3-methoxy-5-polyprenylbenzoate decarboxylase: COQ4 (136124675).
5) 2-Polyprenyl-6-methoxyphenol <=> 2-Methoxy-6-all-trans-polyprenyl-1,4-benzoquinol. 2-Polyprenyl-6-methoxyphenol + 2 Reduced [2Fe-2S] ferredoxin + Oxygen + 2 H+ <=> 2-Methoxy-6-all-trans-polyprenyl-1,4-benzoquinol + 2 Oxidized [2Fe-2S] ferredoxin + H2O (R13426, EC 1.14.15.46). Catalysed by 4-hydroxy-3-polyprenylbenzoate 5-hydroxylase / 2-methoxy-6-polyprenylphenol 4-hydroxylase: COQ6.
6) 2-Methoxy-6-all-trans-polyprenyl-1,4-benzoquinol <=> 5-Methoxy-2-methyl-3-(all-trans-polyprenyl)benzene-1,4-diol. S-Adenosyl-L-methionine + 2-Methoxy-6-all-trans-polyprenyl-1,4-benzoquinol <=> S-Adenosyl-L-homocysteine + 5-Methoxy-2-methyl-3-(all-trans-polyprenyl)benzene-1,4-diol (R09737, EC 2.1.1.201). Catalysed by 2-methoxy-6-polyprenyl-1,4-benzoquinol methylase: COQ5 (136133060).
7) 5-Methoxy-2-methyl-3-(all-trans-polyprenyl)benzene-1,4-diol => 2-Polyprenyl-3-methyl-6-methoxy-1,4-benzoquinone. Reaction R13456.
8) 2-Polyprenyl-3-methyl-6-methoxy-1,4-benzoquinone <=> 2-Polyprenyl-3-methyl-5-hydroxy-6-methoxy-1,4-benzoquinone. 2-Polyprenyl-3-methyl-6-methoxy-1,4-benzoquinone + NADH + Oxygen <=> 2-Polyprenyl-3-methyl-5-hydroxy-6-methoxy-1,4-benzoquinone + NAD+ + H2O (R13408, EC 1.14.13.253). Catalysed by 3-demethoxyubiquinone 3-hydroxylase (NADH): COQ7 (136134776).
9) 2-Polyprenyl-3-methyl-5-hydroxy-6-methoxy-1,4-benzoquinone <=> Ubiquinone. 2-Polyprenyl-3-methyl-5-hydroxy-6-methoxy-1,4-benzoquinone + S-Adenosyl-L-methionine <=> Ubiquinone + S-Adenosyl-L-homocysteine (R08781, EC 2.1.1.64). Catalysed by polyprenyldihydroxybenzoate methyltransferase / 3-demethylubiquinol 3-O-methyltransferase: COQ3.

## Ascorbate biosynthesis, animals, glucose-1P => ascorbate (module M00129, complete in this genome)
1) D-Glucose 1-phosphate <=> UDP-glucose. UTP + D-Glucose 1-phosphate <=> Diphosphate + UDP-glucose (R00289, EC 2.7.7.9). Catalysed by UTP--glucose-1-phosphate uridylyltransferase: UGP2 (136133778).
2) UDP-glucose <=> UDP-glucuronate. Reaction R00286 (UGDH), as in step 1 of module M00014.
3) UDP-glucuronate <=> beta-D-Glucuronoside. Reaction R01383 (136123163, 136123166, 136123406, 136125829), as in step 2 of module M00014.
4) beta-D-Glucuronoside <=> D-Glucuronate. Reaction R01478 (GUSB, KL), as in step 3 of module M00014.
5) D-Glucuronate <=> L-Gulonate. Reaction R01481 (AKR1A1), as in step 4 of module M00014.
6) L-Gulonate <=> L-Gulono-1,4-lactone. L-Gulono-1,4-lactone + H2O <=> L-Gulonate (R02933, EC 3.1.1.17). Catalysed by gluconolactonase: RGN (136142664).
7) L-Gulono-1,4-lactone => Ascorbate. L-Gulono-1,4-lactone + Oxygen <=> L-xylo-Hexulonolactone + Hydrogen peroxide (R03184, EC 1.1.3.8). Catalysed by L-gulonolactone oxidase: 136124550. Then: Ascorbate <=> L-xylo-Hexulonolactone (R00647). Non-enzymatic. Alternatively: L-Gulono-1,4-lactone + Oxygen <=> Ascorbate + Hydrogen peroxide (R10053, EC 1.1.3.8). Catalysed by L-gulonolactone oxidase: 136124550.

## C5 isoprenoid biosynthesis, mevalonate pathway (module M00095, complete in this genome)
1) Acetyl-CoA <=> Acetoacetyl-CoA. Reaction R00238 (ACAT1, ACAT2, ACAA2, HADHB, ACAA1), as in step 28 of module M00087.
2) Acetoacetyl-CoA + Acetyl-CoA <=> (S)-3-Hydroxy-3-methylglutaryl-CoA. (S)-3-Hydroxy-3-methylglutaryl-CoA + CoA <=> Acetyl-CoA + H2O + Acetoacetyl-CoA (R01978, EC 2.3.3.10). Catalysed by hydroxymethylglutaryl-CoA synthase: HMGCS1 (136121698), HMGCS2 (136135346).
3) (S)-3-Hydroxy-3-methylglutaryl-CoA <=> (R)-Mevalonate. (R)-Mevalonate + CoA + 2 NADP+ <=> (S)-3-Hydroxy-3-methylglutaryl-CoA + 2 NADPH + 2 H+ (R02082, EC 1.1.1.34). Catalysed by hydroxymethylglutaryl-CoA reductase (NADPH): HMGCR (136121615).
4) (R)-Mevalonate <=> (R)-5-Phosphomevalonate. ATP + (R)-Mevalonate <=> ADP + (R)-5-Phosphomevalonate (R02245, EC 2.7.1.36). Catalysed by mevalonate kinase: MVK (136132852).
5) (R)-5-Phosphomevalonate <=> (R)-5-Diphosphomevalonate. ATP + (R)-5-Phosphomevalonate <=> ADP + (R)-5-Diphosphomevalonate (R03245, EC 2.7.4.2). Catalysed by phosphomevalonate kinase: PMVK (136127328).
6) (R)-5-Diphosphomevalonate <=> Isopentenyl diphosphate. ATP + (R)-5-Diphosphomevalonate <=> ADP + Orthophosphate + Isopentenyl diphosphate + CO2 (R01121, EC 4.1.1.33). Catalysed by diphosphomevalonate decarboxylase: MVD (136141513).
7) Isopentenyl diphosphate <=> Dimethylallyl diphosphate (R01123, EC 5.3.3.2). Catalysed by isopentenyl-diphosphate Delta-isomerase: IDI1 (136118780).

## NAD biosynthesis, tryptophan => quinolinate => NAD (module M00912, complete in this genome)
1) L-Tryptophan <=> L-Formylkynurenine. L-Tryptophan + Oxygen <=> L-Formylkynurenine (R00678, EC 1.13.11.11, 1.13.11.52). Catalysed by tryptophan 2,3-dioxygenase: TDO2 (136123622); indoleamine 2,3-dioxygenase: IDO1 (136141681), IDO2 (136141828).
2) L-Formylkynurenine <=> L-Kynurenine. L-Formylkynurenine + H2O <=> Formate + L-Kynurenine (R01959, EC 3.5.1.9). Catalysed by arylformamidase: AFMID (136138428).
3) L-Kynurenine <=> 3-Hydroxy-L-kynurenine. Reaction R01960.
4) 3-Hydroxy-L-kynurenine <=> 3-Hydroxyanthranilate. 3-Hydroxy-L-kynurenine + H2O <=> 3-Hydroxyanthranilate + L-Alanine (R02668, EC 3.7.1.3). Catalysed by kynureninase: KYNU (136125683).
5) 3-Hydroxyanthranilate <=> 2-Amino-3-carboxymuconate semialdehyde. 3-Hydroxyanthranilate + Oxygen <=> 2-Amino-3-carboxymuconate semialdehyde (R02665, EC 1.13.11.6). Catalysed by 3-hydroxyanthranilate 3,4-dioxygenase: HAAO (136133947).
6) 2-Amino-3-carboxymuconate semialdehyde <=> Quinolinate. Quinolinate + H2O <=> 2-Amino-3-carboxymuconate semialdehyde (R04293). Non-enzymatic.
7) Quinolinate <=> Nicotinate D-ribonucleotide. Nicotinate D-ribonucleotide + Diphosphate + CO2 <=> Quinolinate + 5-Phospho-alpha-D-ribose 1-diphosphate (R03348, EC 2.4.2.19). Catalysed by nicotinate-nucleotide pyrophosphorylase (carboxylating): QPRT (136135060).
8) Nicotinate D-ribonucleotide <=> Deamino-NAD+. ATP + Nicotinate D-ribonucleotide <=> Diphosphate + Deamino-NAD+ (R03005, EC 2.7.7.1, 2.7.7.18). Catalysed by nicotinamide mononucleotide adenylyltransferase: NMNAT3 (136121927), NMNAT2 (136129529), NMNAT1 (136129926).
9) Deamino-NAD+ <=> NAD+. ATP + Deamino-NAD+ + L-Glutamine + H2O <=> AMP + Diphosphate + NAD+ + L-Glutamate (R00257, EC 6.3.5.1). Catalysed by NAD+ synthase (glutamine-hydrolysing): NADSYN1 (136126529).

## Steroid hormone biosynthesis, cholesterol => pregnenolone => progesterone (module M00107, complete in this genome)
1) Cholesterol <=> 20alpha-Hydroxycholesterol. Cholesterol + Oxygen + 2 H+ + 2 Reduced adrenal ferredoxin <=> 20alpha-Hydroxycholesterol + H2O + 2 Oxidized adrenal ferredoxin (R01454, EC 1.14.15.6). Catalysed by cholesterol monooxygenase (side-chain-cleaving): CYP11A1 (136119321).
2) 20alpha-Hydroxycholesterol <=> 20alpha,22beta-Dihydroxycholesterol. 20alpha-Hydroxycholesterol + Oxygen + 2 Reduced adrenal ferredoxin + 2 H+ <=> 20alpha,22beta-Dihydroxycholesterol + H2O + 2 Oxidized adrenal ferredoxin (R04854, EC 1.14.15.6). Catalysed by cholesterol monooxygenase (side-chain-cleaving): CYP11A1.
3) From the substrate of step 1: Cholesterol <=> 22(R)-Hydroxycholesterol. Cholesterol + Oxygen + 2 Reduced adrenal ferredoxin + 2 H+ <=> 22(R)-Hydroxycholesterol + H2O + 2 Oxidized adrenal ferredoxin (R02723, EC 1.14.15.6). Catalysed by cholesterol monooxygenase (side-chain-cleaving): CYP11A1.
4) 22(R)-Hydroxycholesterol <=> 20alpha,22beta-Dihydroxycholesterol. 22(R)-Hydroxycholesterol + Oxygen + 2 Reduced adrenal ferredoxin + 2 H+ <=> 20alpha,22beta-Dihydroxycholesterol + H2O + 2 Oxidized adrenal ferredoxin (R04855, EC 1.14.15.6). Catalysed by cholesterol monooxygenase (side-chain-cleaving): CYP11A1.
5) 20alpha,22beta-Dihydroxycholesterol <=> Pregnenolone. 20alpha,22beta-Dihydroxycholesterol + Oxygen + 2 Reduced adrenal ferredoxin + 2 H+ <=> 4-Methylpentanal + Pregnenolone + 2 H2O + 2 Oxidized adrenal ferredoxin (R03933, EC 1.14.15.6). Catalysed by cholesterol monooxygenase (side-chain-cleaving): CYP11A1.
6) Pregnenolone <=> Progesterone. Pregnenolone + NAD+ <=> Progesterone + NADH + H+ (R02216, EC 1.1.1.145, 5.3.3.1). Catalysed by 3beta-hydroxy-Delta5-steroid dehydrogenase / steroid Delta-isomerase: 136125408.

## C19/C18-Steroid hormone biosynthesis, pregnenolone => androstenedione => estrone (module M00110, complete in this genome)
1) Pregnenolone <=> 17alpha-Hydroxypregnenolone. Reaction R03783 (CYP17A1), as in step 1 of module M00977.
2) 17alpha-Hydroxypregnenolone <=> Dehydroepiandrosterone. 17alpha-Hydroxypregnenolone + [Reduced NADPH---hemoprotein reductase] + Oxygen <=> Dehydroepiandrosterone + Acetate + [Oxidized NADPH---hemoprotein reductase] + H2O (R08517, EC 1.14.14.32). Catalysed by steroid 17alpha-monooxygenase / 17alpha-hydroxyprogesterone deacetylase: CYP17A1.
3) Dehydroepiandrosterone <=> Androstenedione. Dehydroepiandrosterone + NAD+ <=> Androstenedione + NADH + H+ (R01837, EC 1.1.1.145, 5.3.3.1). Catalysed by 3beta-hydroxy-Delta5-steroid dehydrogenase / steroid Delta-isomerase: 136125408.
4) Androstenedione <=> 19-Hydroxyandrost-4-ene-3,17-dione. Androstenedione + [Reduced NADPH---hemoprotein reductase] + Oxygen <=> 19-Hydroxyandrost-4-ene-3,17-dione + [Oxidized NADPH---hemoprotein reductase] + H2O (R01840, EC 1.14.14.14). Catalysed by aromatase: 136118688, 136119371.
5) 19-Hydroxyandrost-4-ene-3,17-dione <=> 19-Oxoandrost-4-ene-3,17-dione. 19-Hydroxyandrost-4-ene-3,17-dione + [Reduced NADPH---hemoprotein reductase] + Oxygen <=> 19-Oxoandrost-4-ene-3,17-dione + [Oxidized NADPH---hemoprotein reductase] + 2 H2O (R04759, EC 1.14.14.14). Catalysed by aromatase: 136118688, 136119371.
6) 19-Oxoandrost-4-ene-3,17-dione <=> Estrone. 19-Oxoandrost-4-ene-3,17-dione + Oxygen + [Reduced NADPH---hemoprotein reductase] <=> Estrone + Formate + [Oxidized NADPH---hemoprotein reductase] + H2O (R02351, EC 1.14.14.14). Catalysed by aromatase: 136118688, 136119371.

## Tryptophan metabolism, tryptophan => kynurenine => 2-aminomuconate (module M00038, complete in this genome)
1) L-Tryptophan <=> L-Formylkynurenine. Reaction R00678 (TDO2, IDO1, IDO2), as in step 1 of module M00912.
2) L-Formylkynurenine <=> L-Kynurenine. Reaction R01959 (AFMID), as in step 2 of module M00912.
3) L-Kynurenine <=> 3-Hydroxy-L-kynurenine. Reaction R01960.
4) 3-Hydroxy-L-kynurenine <=> 3-Hydroxyanthranilate. Reaction R02668 (KYNU), as in step 4 of module M00912.
5) 3-Hydroxyanthranilate <=> 2-Amino-3-carboxymuconate semialdehyde. Reaction R02665 (HAAO), as in step 5 of module M00912.
6) 2-Amino-3-carboxymuconate semialdehyde <=> 2-Aminomuconate semialdehyde. 2-Amino-3-carboxymuconate semialdehyde <=> 2-Aminomuconate semialdehyde + CO2 (R04323, EC 4.1.1.45). Catalysed by aminocarboxymuconate-semialdehyde decarboxylase: ACMSD (136125805).
7) 2-Aminomuconate semialdehyde <=> 2-Aminomuconate. 2-Aminomuconate semialdehyde + NAD+ + H2O <=> 2-Aminomuconate + H+ + NADH (R03889, EC 1.2.1.32). Catalysed by aminomuconate-semialdehyde dehydrogenase: ALDH8A1 (136132032).

## Tetrahydrobiopterin biosynthesis, GTP => BH4 (module M00842, complete in this genome)
1) GTP <=> Formamidopyrimidine nucleoside triphosphate. GTP + H2O <=> Formamidopyrimidine nucleoside triphosphate (R00428, EC 3.5.4.16). Catalysed by GTP cyclohydrolase IA: GCH1 (136118864).
2) Formamidopyrimidine nucleoside triphosphate <=> 2,5-Diaminopyrimidine nucleoside triphosphate. Formamidopyrimidine nucleoside triphosphate + H2O <=> 2,5-Diaminopyrimidine nucleoside triphosphate + Formate (R05046, EC 3.5.4.16). Catalysed by GTP cyclohydrolase IA: GCH1.
3) 2,5-Diaminopyrimidine nucleoside triphosphate <=> 2,5-Diamino-6-(5'-triphosphoryl-3',4'-trihydroxy-2'-oxopentyl)-amino-4-oxopyrimidine (R05048, EC 3.5.4.16). Catalysed by GTP cyclohydrolase IA: GCH1.
4) 2,5-Diamino-6-(5'-triphosphoryl-3',4'-trihydroxy-2'-oxopentyl)-amino-4-oxopyrimidine <=> 7,8-Dihydroneopterin 3'-triphosphate. 7,8-Dihydroneopterin 3'-triphosphate + H2O <=> 2,5-Diamino-6-(5'-triphosphoryl-3',4'-trihydroxy-2'-oxopentyl)-amino-4-oxopyrimidine (R04639, EC 3.5.4.16). Catalysed by GTP cyclohydrolase IA: GCH1.
5) 7,8-Dihydroneopterin 3'-triphosphate <=> 6-Pyruvoyltetrahydropterin. 7,8-Dihydroneopterin 3'-triphosphate <=> 6-Pyruvoyltetrahydropterin + Triphosphate (R04286, EC 4.2.3.12). Catalysed by 6-pyruvoyltetrahydropterin/6-carboxytetrahydropterin synthase: PTS (136127202).
6) 6-Pyruvoyltetrahydropterin <=> Tetrahydrobiopterin. Tetrahydrobiopterin + 2 NADP+ <=> 6-Pyruvoyltetrahydropterin + 2 NADPH + 2 H+ (R08208, EC 1.1.1.153). Catalysed by sepiapterin reductase: SPR (136133997).

## CMP-Neu5Ac/Neu5Gc biosynthesis, animals, UDP-GlcNAc => CMP-Neu5Ac => CMP-Neu5Gc (module M00955, complete in this genome)
1) UDP-N-acetyl-alpha-D-glucosamine <=> N-Acetyl-D-mannosamine. UDP-N-acetyl-alpha-D-glucosamine + H2O <=> N-Acetyl-D-mannosamine + UDP (R00414, EC 3.2.1.183). Catalysed by bifunctional UDP-N-acetylglucosamine 2-epimerase / N-acetylmannosamine kinase: GNE (136124103).
2) N-Acetyl-D-mannosamine <=> N-Acetyl-D-mannosamine 6-phosphate. ATP + N-Acetyl-D-mannosamine <=> ADP + N-Acetyl-D-mannosamine 6-phosphate (R02705, EC 2.7.1.60). Catalysed by bifunctional UDP-N-acetylglucosamine 2-epimerase / N-acetylmannosamine kinase: GNE.
3) N-Acetyl-D-mannosamine 6-phosphate <=> N-Acetylneuraminate 9-phosphate. N-Acetylneuraminate 9-phosphate + Orthophosphate <=> N-Acetyl-D-mannosamine 6-phosphate + Phosphoenolpyruvate + H2O (R04435, EC 2.5.1.56, 2.5.1.57). Catalysed by sialic acid synthase: NANS (136124377).
4) N-Acetylneuraminate 9-phosphate <=> N-Acetylneuraminate. N-Acetylneuraminate 9-phosphate + H2O <=> N-Acetylneuraminate + Orthophosphate (R01805, EC 3.1.3.29). Catalysed by N-acylneuraminate-9-phosphatase: NANP (136135258).
5) N-Acetylneuraminate <=> CMP-N-acetylneuraminate. CTP + N-Acetylneuraminate <=> Diphosphate + CMP-N-acetylneuraminate (R01117, EC 2.7.7.43). Catalysed by N-acylneuraminate/3-deoxy-D-glycero-D-galacto-nononate cytidylyltransferase: CMAS (136130804).
